240612_draft_model (AzizBenA/iABA974_SoF1_GEM): Secondary transporters
Organism: an organism or community that the file does not name
4 reactions and 1 gene.
The model file names no subsystems; reactions are grouped by the subsystem or pathway that their identifiers have in BiGG, VMH, KEGG or MetaCyc, so a group may be only a fragment of its pathway.

- Cellobiose [extracellular space] + H+ [extracellular space] → Cellobiose [cytosol] + H+ [cytosol]. CELBt2, encoded by AAFOLC_18785.
- Beta D-Galactose [extracellular space] + H+ [extracellular space] → Beta D-Galactose [cytosol] + H+ [cytosol]. GALt2_3, encoded by AAFOLC_18785.
- Alpha D-glucose [extracellular space] + H+ [extracellular space] → Alpha D-glucose [cytosol] + H+ [cytosol]. GLCAt2, encoded by AAFOLC_18785.
- H+ [extracellular space] + D-Sorbitol [extracellular space] → H+ [cytosol] + D-Sorbitol [cytosol]. D sorbitol transport in via proton symport, encoded by AAFOLC_18785.